138677.3 (emmamglass/PATHGENN): Galactose metabolism
Organism: Chlamydia pneumoniae J138
4 reactions and 1 gene.
The model file names no subsystems; reactions are grouped by the subsystem or pathway that their identifiers have in BiGG, VMH, KEGG or MetaCyc, so a group may be only a fragment of its pathway.
Gene identifiers with a prefix, such as cpn:CPn0208, appear to be sequence matches in KEGG and can belong to other species.

reaction | equation | compartment | EC | gene rule | PMID
rxn32803_c: CTP:D-Tagatose 6-phosphate 1-phosphotransferase | D-Tagatose 6-phosphate + CTP ⇌ D-Tagatose 1,6-biphosphate + H+ + CDP | cytosol | 2.7.1.11 | cpn:CPn0208 | -
rxn32571_c: ITP:D-Tagatose 6-phosphate 1-phosphotransferase | ITP + D-Tagatose 6-phosphate ⇌ H+ + IDP + D-Tagatose 1,6-biphosphate | cytosol | 2.7.1.11 | cpn:CPn0208 | -
rxn32492_c: UTP:D-Tagatose 6-phosphate 1-phosphotransferase | UTP + D-Tagatose 6-phosphate ⇌ UDP + H+ + D-Tagatose 1,6-biphosphate | cytosol | 2.7.1.11 | cpn:CPn0208 | -
rxn33087_c: ATP:D-tagatose-6-phosphate 1-phosphotransferase | ATP + D-Tagatose 6-phosphate ⇌ ADP + H+ + D-Tagatose 1,6-biphosphate | cytosol | 2.7.1.11, 2.7.1.144, 2.7.1.56 | cpn:CPn0208 | -